NAD Metabolism in an organism or community that the file does not name
Subsystem of SRR9206185.asm1 (Gibbons-Lab/2021_microbiome_course_data), a genome-scale metabolic model of an organism or community that the file does not name. It holds 5 reactions and 3 genes.
The model file names no subsystems; reactions are grouped by the subsystem or pathway that their identifiers have in BiGG, VMH, KEGG or MetaCyc, so a group may be only a fragment of its pathway.

reaction | equation | compartment | EC | gene rule | PMID
Nicotinate-mononucleotide adenylyltransferase | ATP + Deamino-NAD+ + L-Glutamine + H2O → AMP + L-Glutamate + H+ + NAD+ + Diphosphate | cytosol | 6.3.5.1 | k141_108_59 | -
Nicotinamide ribonucleotide phosphohydrolase | H2O + NMN → Phosphate + N Ribosylnicotinamide | cytosol | 3.1.3.-, 3.1.3.5 | k141_106_25 | -
Purine nucleoside phosphorylase | Phosphate + N Ribosylnicotinamide ⇌ H+ + Nicotinamide + Alpha-D-Ribose 1-phosphate | cytosol | 2.4.2.1 | k141_97_10 | -
Nucleotide phosphatase | H+ + Nicotinate + Alpha-D-Ribose 1-phosphate → Nicotinate D-ribonucleoside + Phosphate | cytosol | 2.4.2.1 | k141_97_10 | -
5'-nucleotidase | H2O + Nicotinate D-ribonucleotide → Nicotinate D-ribonucleoside + Phosphate | cytosol | 3.1.3.-, 3.1.3.5 | k141_106_25 | -